Biosynthesis of type II polyketide products in Stigmatella aurantiaca (strain DW4/3-1)
Subsystem of Path2Models BMID000000141424, a genome-scale metabolic model of Stigmatella aurantiaca (strain DW4/3-1). It holds 1 reaction and 3 genes.
The model assigns no subsystems; reactions are grouped by the KEGG pathway of their KEGG reaction, so a group may be only a fragment of its pathway. Arrows are two-way because the pipeline did not curate directions.

1. FMNH2:NAD+ oxidoreductase, EC 1.5.1.-, 1.5.1.29, 1.5.1.39, 1.5.1.41, 1.5.1.42
   2 H(+) + NADH(2-) + flavin mononucleotide ⇌ FMNH2 + NAD(+)  (intracellular)
   Genes: MetaCyc_GCZI_1488_MONOMER or MetaCyc_GCZI_1925_MONOMER or MetaCyc_GCZI_2009_MONOMER